Organism: Mus musculus
Category: Metabolic

Summary
A triglyceride (TG, triacylglycerol, TAG, or triacylglyceride) is an ester derived from glycerol and three fatty acids. Triglycerides are the main constituents of body fat in humans and other animals, as well as vegetable fat. They are also present in the blood to enable the bidirectional transference of adipose fat and blood glucose from the liver, and are a major component of human skin oils (Wikipedia). De novo biosynthesis of triglycerides is also known as the phosphatidic acid pathway, and it is mainly associated with the liver and adipose tissue. All membrane-localized enzymes are coloured dark green in the image. First, dihydroxyacetone phosphate (or glycerone phosphate) from glycolysis is used by the cytosolic enzyme glycerol-3-phosphate dehydrogenase [NAD(+)] to synthesize sn-glycerol 3-phosphate. Second, the mitochondrial outer membrane enzyme glycerol-3-phosphate acyltransferase esterifies an acyl-group to the sn-1 position of sn-glycerol 3-phosphate to form 1-acyl-sn-glycerol 3-phosphate (lysophosphatidic acid or LPA). The next three steps are localized to the endoplasmic reticulum membrane. The enzyme 1-acyl-sn-glycerol-3-phosphate acyltransferase converts LPA into phosphatidic acid (1,2-diacyl-sn-glycerol 3-phosphate) by esterifying an acyl-group to the sn-2 position of the glycerol backbone. Next, magnesium-dependent phosphatidate phosphatase catalyzes the conversion of phosphatidic acid into diacylglycerol. Last, the enzyme diacylglycerol O-acyltransferase synthesizes triacylglycerol from diacylglycerol and a fatty acyl-CoA.

Steps
1. NADH + Dihydroxyacetone phosphate + Hydrogen Ion => NAD + Glycerol 3-phosphate; enzyme: Glycerol-3-phosphate dehydrogenase [NAD(+)], cytoplasmic (Gpd1)
2. Octanoyl-CoA + Glycerol 3-phosphate => Coenzyme A + LPA(8:0/0:0); enzyme: Glycerol-3-phosphate acyltransferase 1, mitochondrial (Gpam)
3. Transport: LPA(8:0/0:0) [Mitochondrial Outer Membrane] => LPA(8:0/0:0) [Endoplasmic Reticulum Membrane]
4. LPA(8:0/0:0) + Isododecanoyl-CoA => Coenzyme A + PA(8:0/i-12:0); enzyme: 1-acyl-sn-glycerol-3-phosphate acyltransferase beta (Agpat2)
5. Water + PA(8:0/i-12:0) => DG(8:0/i-12:0/0:0) + Phosphate; enzyme: Phosphatidate phosphatase LPIN1 (Lpin1)
6. Isohexadecanoyl-CoA + DG(8:0/i-12:0/0:0) => Coenzyme A + TG(8:0/i-12:0/i-16:0); enzyme: Diacylglycerol O-acyltransferase 1 (Dgat1)

Linked pathways
Glycolysis via Dihydroxyacetone phosphate

Proteins
Diacylglycerol O-acyltransferase 1 (Dgat1, Q9Z2A7); Glycerol-3-phosphate acyltransferase 1, mitochondrial (Gpam, Q61586); Phosphatidate phosphatase LPIN1 (Lpin1, Q91ZP3); 1-acyl-sn-glycerol-3-phosphate acyltransferase beta (Agpat2, Q8K3K7); Glycerol-3-phosphate dehydrogenase [NAD(+)], cytoplasmic (Gpd1, P13707)

Metabolites
Coenzyme A; DG(8:0/i-12:0/0:0); Dihydroxyacetone phosphate; Glycerol 3-phosphate; Hydrogen Ion; Isododecanoyl-CoA; Isohexadecanoyl-CoA; LPA(8:0/0:0); NAD; NADH; Octanoyl-CoA; PA(8:0/i-12:0); Phosphate; TG(8:0/i-12:0/i-16:0); Water

Pathway: De Novo Triacylglycerol Biosynthesis TG(8:0/i-12:0/i-16:0) (SMP0102981, PW104021)